Path2Models BMID000000141181: Valine, leucine and isoleucine degradation
Organism: Corynebacterium diphtheriae (strain ATCC 700971 / NCTC 13129 / Biotype gravis)
16 reactions and 12 genes.
The model assigns no subsystems; reactions are grouped by the KEGG pathway of their KEGG reaction, so a group may be only a fragment of its pathway. Arrows are two-way because the pipeline did not curate directions.

- H2O + 3-methylbut-2-enoyl-CoA <=> 3-hydroxyisovaleryl-CoA in the intracellular. 3-Hydroxyisopentyl-CoA hydro-lyase (EC 4.2.1.17), encoded by DIP0789. KEGG R04137.
- H2O + 2-methylbut-2-enoyl-CoA <=> (2S,3S)-3-hydroxy-2-methylbutanoyl-CoA(4-) in the intracellular. (2S,3S)-3-Hydroxy-2-methylbutanoyl-CoA hydro-liase (EC 4.2.1.17), encoded by DIP0789. KEGG R04204.
- succinyl-CoA(5-) <=> (R)-methylmalonyl-CoA(5-) in the intracellular. (R)-Methylmalonyl-CoA CoA-carbonylmutase (EC 5.4.99.2), encoded by DIP1272 or DIP1273. KEGG R00833.
- H(+) + (S)-methylmalonyl-CoA(5-) + ADP + phosphate <=> ATP + bicarbonate + propionyl-CoA(4-) in the intracellular. Propanoyl-CoA:carbon-dioxide ligase (ADP-forming) (EC 6.4.1.3), encoded by DIP0658. KEGG R01859.
- H2O + methacrylyl-CoA <=> (S)-3-hydroxyisobutyryl-CoA in the intracellular. (S)-3-Hydroxyisobutyryl-CoA hydro-lyase (EC 4.2.1.17), encoded by DIP0789. KEGG R04224.
- H2O + L-isoleucine zwitterion + dioxygen <=> NH4(+) + hydrogen peroxide + (S)-3-methyl-2-oxovalerate in the intracellular. L-Isoleucine:oxygen oxidoreductase (deaminating) (EC 1.4.3.2), encoded by DIP1636. KEGG R02197.
- 2-oxoglutarate + L-isoleucine zwitterion <=> (S)-3-methyl-2-oxovalerate + L-glutamate in the intracellular. L-Isoleucine:2-oxoglutarate aminotransferase (EC 2.6.1.42, 2.6.1.67), encoded by DIP1636. KEGG R02199.
- 2 H(+) + (S)-3-methyl-2-oxovalerate + Thiamine diphosphate <=> CO(2) + 2-Methyl-1-hydroxybutyl-TPP in the intracellular. R07603 (EC 1.2.4.4), encoded by DIP0368 or DIP0645. KEGG R07603.
- H(+) + [Dihydrolipoyllysine-residue (2-methylpropanoyl)transferase] S-(2-methylbutanoyl)dihydrolipoyllysine + Thiamine diphosphate <=> 2-Methyl-1-hydroxybutyl-TPP + Enzyme N6-(lipoyl)lysine in the intracellular. R07604 (EC 1.2.4.4), encoded by DIP0368 or DIP0645. KEGG R07604.
- H(+) + NADH(2-) + Enzyme N6-(lipoyl)lysine <=> dihydrolipoylprotein + NAD(+) in the intracellular. enzyme N6-(dihydrolipoyl)lysine:NAD+ oxidoreductase (EC 1.8.1.4), encoded by DIP0368 or DIP0645 or DIP1002 or DIP1639 or DIP1687. KEGG R07618.
- dihydrolipoylprotein + 2-methylbutanoyl-CoA <=> CoA + [Dihydrolipoyllysine-residue (2-methylpropanoyl)transferase] S-(2-methylbutanoyl)dihydrolipoyllysine in the intracellular. (S)-2-methylbutanoyl-CoA:enzyme N6-(dihydrolipoyl)lysine S-(2-methylbutanoyl)transferase (EC 2.3.1.168), encoded by DIP0368 or DIP0645. KEGG R03174.
- H2O + NAD(+) + (S)-methylmalonate semialdehyde <=> 2 H(+) + NADH(2-) + methylmalonate(2-) in the intracellular. (S)-Methylmalonate semialdehyde:NAD+ oxidoreductase (EC 1.2.1.3), encoded by DIP2115. KEGG R03869.
- H(+) + NADH(2-) + NH4(+) + 4-methyl-2-oxopentanoate <=> L-leucine zwitterion + H2O + NAD(+) in the intracellular. L-leucine:NAD+ oxidoreductase (deaminating) (EC 1.4.1.9), encoded by DIP1636. KEGG R01088.
- 4-methyl-2-oxopentanoate + L-glutamate <=> L-leucine zwitterion + 2-oxoglutarate in the intracellular. L-Leucine:2-oxoglutarate aminotransferase (EC 2.6.1.42, 2.6.1.6, 2.6.1.67), encoded by DIP1636. KEGG R01090.
- 3-methyl-2-oxobutanoate + L-glutamate <=> L-valine zwitterion + 2-oxoglutarate in the intracellular. L-Valine:2-oxoglutarate aminotransferase (EC 2.6.1.42, 2.6.1.6), encoded by DIP1636 or DIP2136. KEGG R01214.
- H(+) + NADH(2-) + NH4(+) + 3-methyl-2-oxobutanoate <=> L-valine zwitterion + H2O + NAD(+) in the intracellular. L-Valine:NAD+ oxidoreductase(deaminating) (EC 1.4.1.23, 1.4.1.9), encoded by DIP1636 or DIP2136. KEGG R01434.

Genes: DIP0368, DIP0645, DIP1002, DIP1639, DIP1687, DIP0789, DIP1636, DIP2136, DIP1272, DIP1273, DIP0658, DIP2115